# Carbon metabolism - Flavobacterium magnum
KEGG pathway fmg01200
Organism: Flavobacterium magnum (Prokaryotes > Bacteria > Bacteroidota > Flavobacterium)
Derived from the reference map by orthology, which does not show that the pathway is active here.
Only part of this genome's gene assignments is listed here.
Class: Pathway map

Carbon metabolism is the most basic aspect of life. This map presents an overall view of central carbon metabolism, where the number of carbons is shown for each compound denoted by a circle, excluding a cofactor (CoA, CoM, THF, or THMPT) that is replaced by an asterisk. The map contains carbon utilization pathways of glycolysis (map00010), pentose phosphate pathway (map00030), and citrate cycle (map00020), and six known carbon fixation pathways (map00710 and map00720) as well as some pathways of methane metabolism (map00680). The six carbon fixation pathways are: (1) reductive pentose phosphate cycle (Calvin cycle) in plants and cyanobacteria that perform oxygenic photosynthesis, (2) reductive citrate cycle in photosynthetic green sulfur bacteria and some chemolithoautotrophs, (3) 3-hydroxypropionate bi-cycle in photosynthetic green nonsulfur bacteria, two variants of 4-hydroxybutyrate pathways in Crenarchaeota called (4) hydroxypropionate-hydroxybutyrate cycle and (5) dicarboxylate-hydroxybutyrate cycle, and (6) reductive acetyl-CoA pathway in methanogenic bacteria.

Citrate cycle (TCA cycle, Krebs cycle) (module M00009, complete in this genome)
1) Acetyl-CoA + Oxaloacetate <=> Citrate. Citrate + CoA <=> Acetyl-CoA + H2O + Oxaloacetate (R00351, EC 2.3.3.1). Catalysed by citrate synthase: gltA (HYN48_00435).
2) Citrate => Isocitrate. Citrate <=> cis-Aconitate + H2O (R01325, EC 4.2.1.3). Catalysed by aconitate hydratase: HYN48_00090. Then: Isocitrate <=> cis-Aconitate + H2O (R01900, EC 4.2.1.3). Catalysed by aconitate hydratase: HYN48_00090. Alternatively: Citrate <=> Isocitrate (R01324, EC 4.2.1.3). Catalysed by aconitate hydratase: HYN48_00090.
3) Isocitrate => 2-Oxoglutarate. Isocitrate + NADP+ <=> Oxalosuccinate + NADPH + H+ (R01899, EC 1.1.1.42). Catalysed by isocitrate dehydrogenase: HYN48_09170. Then: Oxalosuccinate <=> 2-Oxoglutarate + CO2 (R00268, EC 1.1.1.42). Catalysed by isocitrate dehydrogenase: HYN48_09170. Alternatively: Isocitrate + NADP+ <=> 2-Oxoglutarate + CO2 + NADPH + H+ (R00267, EC 1.1.1.42). Catalysed by isocitrate dehydrogenase: HYN48_09170.
4) 2-Oxoglutarate + Enzyme N6-(lipoyl)lysine => [Dihydrolipoyllysine-residue succinyltransferase] S-succinyldihydrolipoyllysine. 2-Oxoglutarate + Thiamin diphosphate <=> 3-Carboxy-1-hydroxypropyl-ThPP + CO2 (R00621, EC 1.2.4.2). Catalysed by 2-oxoglutarate dehydrogenase E1 component: HYN48_02335. Then: 3-Carboxy-1-hydroxypropyl-ThPP + Enzyme N6-(lipoyl)lysine <=> [Dihydrolipoyllysine-residue succinyltransferase] S-succinyldihydrolipoyllysine + Thiamin diphosphate (R03316, EC 1.2.4.2). Catalysed by 2-oxoglutarate dehydrogenase E1 component: HYN48_02335. Alternatively: 2-Oxoglutarate + Enzyme N6-(lipoyl)lysine <=> [Dihydrolipoyllysine-residue succinyltransferase] S-succinyldihydrolipoyllysine + CO2 (R01700, EC 1.2.4.2). Catalysed by 2-oxoglutarate dehydrogenase E1 component: HYN48_02335.
5) [Dihydrolipoyllysine-residue succinyltransferase] S-succinyldihydrolipoyllysine => Succinyl-CoA + Enzyme N6-(dihydrolipoyl)lysine. Succinyl-CoA + Enzyme N6-(dihydrolipoyl)lysine <=> CoA + [Dihydrolipoyllysine-residue succinyltransferase] S-succinyldihydrolipoyllysine (R02570, EC 2.3.1.61). Catalysed by 2-oxoglutarate dehydrogenase E2 component (dihydrolipoamide succinyltransferase): HYN48_00810, HYN48_02330, HYN48_07930.
6) Enzyme N6-(dihydrolipoyl)lysine => Enzyme N6-(lipoyl)lysine. Enzyme N6-(dihydrolipoyl)lysine + NAD+ <=> Enzyme N6-(lipoyl)lysine + NADH + H+ (R07618, EC 1.8.1.4). Catalysed by dihydrolipoyl dehydrogenase: lpdA (HYN48_10395), lpdA (HYN48_10625).
7) Succinyl-CoA <=> Succinate. ATP + Succinate + CoA <=> ADP + Orthophosphate + Succinyl-CoA (R00405, EC 6.2.1.5). Catalysed by succinyl-CoA synthetase alpha subunit: HYN48_10915; succinyl-CoA synthetase beta subunit: HYN48_09100.
8) Succinate <=> Fumarate. Quinone + Succinate <=> Hydroquinone + Fumarate (R02164, EC 1.3.5.1). Catalysed by succinate dehydrogenase flavoprotein subunit: HYN48_04170; succinate dehydrogenase iron-sulfur subunit: HYN48_04155; succinate dehydrogenase cytochrome b subunit: HYN48_04175.
9) Fumarate <=> (S)-Malate. (S)-Malate <=> Fumarate + H2O (R01082, EC 4.2.1.2). Catalysed by fumarate hydratase, class II: fumC (HYN48_11155).
10) (S)-Malate <=> Oxaloacetate. (S)-Malate + NAD+ <=> Oxaloacetate + NADH + H+ (R00342, EC 1.1.1.37). Catalysed by malate dehydrogenase: HYN48_14525.

Glycolysis, core module involving three-carbon compounds (module M00002, complete in this genome)
1) Glycerone phosphate <=> D-Glyceraldehyde 3-phosphate. D-Glyceraldehyde 3-phosphate <=> Glycerone phosphate (R01015, EC 5.3.1.1). Catalysed by triosephosphate isomerase (TIM): HYN48_09840.
2) D-Glyceraldehyde 3-phosphate <=> 3-Phospho-D-glyceroyl phosphate. D-Glyceraldehyde 3-phosphate + Orthophosphate + NAD+ <=> 3-Phospho-D-glyceroyl phosphate + NADH + H+ (R01061, EC 1.2.1.12). Catalysed by glyceraldehyde 3-phosphate dehydrogenase (phosphorylating): HYN48_00060, gap (HYN48_07105), gap (HYN48_11500).
3) 3-Phospho-D-glyceroyl phosphate <=> 3-Phospho-D-glycerate. ATP + 3-Phospho-D-glycerate <=> ADP + 3-Phospho-D-glyceroyl phosphate (R01512, EC 2.7.2.3). Catalysed by phosphoglycerate kinase: pgk (HYN48_04200).
4) 3-Phospho-D-glycerate <=> 2-Phospho-D-glycerate. 2-Phospho-D-glycerate <=> 3-Phospho-D-glycerate (R01518, EC 5.4.2.12). Catalysed by 2,3-bisphosphoglycerate-independent phosphoglycerate mutase: HYN48_01515.
5) 2-Phospho-D-glycerate <=> Phosphoenolpyruvate. 2-Phospho-D-glycerate <=> Phosphoenolpyruvate + H2O (R00658, EC 4.2.1.11). Catalysed by enolase 1/2/3: HYN48_00480.
6) Phosphoenolpyruvate => Pyruvate. ATP + Pyruvate <=> ADP + Phosphoenolpyruvate (R00200, EC 2.7.1.40). Catalysed by pyruvate kinase: pyk (HYN48_03165).

Pentose phosphate pathway, non-oxidative phase, fructose-6P => ribose-5P (module M00007, complete in this genome)
1) D-Fructose 6-phosphate + D-Glyceraldehyde 3-phosphate <=> D-Erythrose 4-phosphate + D-Xylulose 5-phosphate (R01067, EC 2.2.1.1). Catalysed by transketolase: HYN48_07425.
2) D-Erythrose 4-phosphate + D-Fructose 6-phosphate <=> Sedoheptulose 7-phosphate + D-Glyceraldehyde 3-phosphate. Sedoheptulose 7-phosphate + D-Glyceraldehyde 3-phosphate <=> D-Erythrose 4-phosphate + D-Fructose 6-phosphate (R08575, EC 2.2.1.2). Catalysed by transaldolase: fsa (HYN48_12900).
3) Sedoheptulose 7-phosphate + D-Glyceraldehyde 3-phosphate <=> D-Ribose 5-phosphate + D-Xylulose 5-phosphate (R01641, EC 2.2.1.1). Catalysed by transketolase: HYN48_07425.
4) D-Xylulose 5-phosphate <=> D-Ribulose 5-phosphate. Reaction R01529.
5) D-Ribulose 5-phosphate <=> D-Ribose 5-phosphate. D-Ribose 5-phosphate <=> D-Ribulose 5-phosphate (R01056, EC 5.3.1.6). Catalysed by ribose 5-phosphate isomerase B: rpiB (HYN48_03755).

Glycine cleavage system (module M00621, complete in this genome)
1) Glycine + Lipoylprotein <=> [Protein]-S8-aminomethyldihydrolipoyllysine + CO2 (R03425, EC 1.4.4.2). Catalysed by glycine cleavage system P protein (glycine dehydrogenase): gcvP (HYN48_06290).
2) [Protein]-S8-aminomethyldihydrolipoyllysine + Tetrahydrofolate <=> Dihydrolipoylprotein + 5,10-Methylenetetrahydrofolate + Ammonia (R04125, EC 2.1.2.10). Catalysed by glycine cleavage system T protein (aminomethyltransferase): gcvT (HYN48_11610).
3) Dihydrolipoylprotein => Lipoylprotein. Dihydrolipoylprotein + NAD+ <=> Lipoylprotein + NADH + H+ (R03815, EC 1.8.1.4). Catalysed by dihydrolipoyl dehydrogenase: lpdA.
4) From the substrate of step 2: Glycine + Tetrahydrofolate => Ammonia + 5,10-Methylenetetrahydrofolate. Glycine + Tetrahydrofolate + NAD+ <=> 5,10-Methylenetetrahydrofolate + Ammonia + CO2 + NADH + H+ (R01221, EC 1.4.1.27). Catalysed by glycine cleavage system P protein (glycine dehydrogenase): gcvP; dihydrolipoyl dehydrogenase: lpdA; glycine cleavage system T protein (aminomethyltransferase): gcvT; glycine cleavage system H protein: gcvH (HYN48_05235).

Reductive pentose phosphate cycle (Calvin cycle) (module M00165, partly present)
1) CO2 + D-Ribulose 1,5-bisphosphate => 3-Phospho-D-glycerate. Reaction R00024.
2) 3-Phospho-D-glycerate <=> 3-Phospho-D-glyceroyl phosphate. Reaction R01512 (pgk), as in step 3 of module M00002.
3) 3-Phospho-D-glyceroyl phosphate <=> D-Glyceraldehyde 3-phosphate. Reaction R01061 (HYN48_00060, gap), as in step 2 of module M00002.
4) D-Glyceraldehyde 3-phosphate <=> Glycerone phosphate. Reaction R01015 (HYN48_09840), as in step 1 of module M00002.
5) D-Glyceraldehyde 3-phosphate + Glycerone phosphate <=> D-Fructose 1,6-bisphosphate. D-Fructose 1,6-bisphosphate <=> Glycerone phosphate + D-Glyceraldehyde 3-phosphate (R01068, EC 4.1.2.13). Catalysed by fructose-bisphosphate aldolase, class II: HYN48_05750.
6) D-Fructose 1,6-bisphosphate => D-Fructose 6-phosphate. D-Fructose 1,6-bisphosphate + H2O <=> D-Fructose 6-phosphate + Orthophosphate (R00762, EC 3.1.3.11). Catalysed by fructose-1,6-bisphosphatase I: HYN48_02695.
7) D-Fructose 6-phosphate + D-Glyceraldehyde 3-phosphate <=> D-Erythrose 4-phosphate + D-Xylulose 5-phosphate. Reaction R01067 (HYN48_07425), as in step 1 of module M00007.
8) D-Erythrose 4-phosphate + Glycerone phosphate => Sedoheptulose 1,7-bisphosphate. Sedoheptulose 1,7-bisphosphate <=> Glycerone phosphate + D-Erythrose 4-phosphate (R01829, EC 4.1.2.13). Catalysed by fructose-bisphosphate aldolase, class II: HYN48_05750.
9) From the product of step 7: D-Erythrose 4-phosphate + D-Fructose 6-phosphate <=> Sedoheptulose 7-phosphate + D-Glyceraldehyde 3-phosphate. Reaction R08575 (fsa), as in step 2 of module M00007.
10) From the product of step 8: Sedoheptulose 1,7-bisphosphate => Sedoheptulose 7-phosphate. Reaction R01845.
11) Sedoheptulose 7-phosphate + D-Glyceraldehyde 3-phosphate <=> D-Ribose 5-phosphate + D-Xylulose 5-phosphate. Reaction R01641 (HYN48_07425), as in step 3 of module M00007.
12) D-Ribose 5-phosphate <=> D-Ribulose 5-phosphate. Reaction R01056 (rpiB), as in step 5 of module M00007.
13) From the product of step 11: D-Xylulose 5-phosphate <=> D-Ribulose 5-phosphate. Reaction R01529.
14) D-Ribulose 5-phosphate => D-Ribulose 1,5-bisphosphate. Reaction R01523.

Glycolysis (Embden-Meyerhof pathway), glucose => pyruvate (module M00001, partly present)
1) alpha-D-Glucose => alpha-D-Glucose 6-phosphate. Reaction R01786 or R02189 or R09085.
2) alpha-D-Glucose 6-phosphate <=> D-Fructose 6-phosphate (R13199, EC 5.3.1.9). Catalysed by glucose-6-phosphate isomerase: HYN48_03090.
3) D-Fructose 6-phosphate => D-Fructose 1,6-bisphosphate. ATP + D-Fructose 6-phosphate <=> ADP + D-Fructose 1,6-bisphosphate (R00756, EC 2.7.1.11). Catalysed by 6-phosphofructokinase 1: pfkA (HYN48_11505); 6-phosphofructokinase 2: HYN48_02770.
4) D-Fructose 1,6-bisphosphate <=> Glycerone phosphate + D-Glyceraldehyde 3-phosphate. Reaction R01068 (HYN48_05750), as in step 5 of module M00165.
5) Glycerone phosphate <=> D-Glyceraldehyde 3-phosphate. Reaction R01015 (HYN48_09840), as in step 1 of module M00002.
6) D-Glyceraldehyde 3-phosphate <=> 3-Phospho-D-glyceroyl phosphate. Reaction R01061 (HYN48_00060, gap), as in step 2 of module M00002.
7) 3-Phospho-D-glyceroyl phosphate <=> 3-Phospho-D-glycerate. Reaction R01512 (pgk), as in step 3 of module M00002.
8) 3-Phospho-D-glycerate <=> 2-Phospho-D-glycerate. Reaction R01518 (HYN48_01515), as in step 4 of module M00002.
9) 2-Phospho-D-glycerate <=> Phosphoenolpyruvate. Reaction R00658 (HYN48_00480), as in step 5 of module M00002.
10) Phosphoenolpyruvate => Pyruvate. Reaction R00200 (pyk), as in step 6 of module M00002.

Serine biosynthesis, glycerate-3P => serine (module M00020, partly present)
1) 3-Phospho-D-glycerate => 3-Phosphonooxypyruvate. 3-Phospho-D-glycerate + NAD+ <=> 3-Phosphonooxypyruvate + NADH + H+ (R01513, EC 1.1.1.95). Catalysed by D-3-phosphoglycerate dehydrogenase / 2-oxoglutarate reductase: HYN48_02765, HYN48_10435.
2) 3-Phosphonooxypyruvate => O-Phospho-L-serine. O-Phospho-L-serine + 2-Oxoglutarate <=> 3-Phosphonooxypyruvate + L-Glutamate (R04173, EC 2.6.1.52). Catalysed by phosphoserine aminotransferase: HYN48_10440.
3) O-Phospho-L-serine => L-Serine. Reaction R00582.

C4-dicarboxylic acid cycle, phosphoenolpyruvate carboxykinase type (module M00170, partly present)
1) Phosphoenolpyruvate => Oxaloacetate. Orthophosphate + Oxaloacetate <=> H2O + Phosphoenolpyruvate + CO2 (R00345, EC 4.1.1.31). Catalysed by phosphoenolpyruvate carboxylase: HYN48_12690.
2) Oxaloacetate <=> L-Aspartate. Reaction R00355.
3) L-Aspartate <=> Oxaloacetate. Reaction R00355.
4) Oxaloacetate => Phosphoenolpyruvate. ATP + Oxaloacetate <=> ADP + Phosphoenolpyruvate + CO2 (R00341, EC 4.1.1.49). Catalysed by phosphoenolpyruvate carboxykinase (ATP): pckA (HYN48_02270).

Propanoyl-CoA metabolism, propanoyl-CoA => succinyl-CoA (module M00741, partly present)
1) Propanoyl-CoA => (S)-Methylmalonyl-CoA. Reaction R01859.
2) (S)-Methylmalonyl-CoA => (R)-Methylmalonyl-CoA. (R)-Methylmalonyl-CoA <=> (S)-Methylmalonyl-CoA (R02765, EC 5.1.99.1). Catalysed by methylmalonyl-CoA/ethylmalonyl-CoA epimerase: mce (HYN48_03930).
3) (R)-Methylmalonyl-CoA <=> Succinyl-CoA (R00833, EC 5.4.99.2). Catalysed by methylmalonyl-CoA mutase: HYN48_07685, HYN48_07695.

Further reactions
- Acetyl-CoA => Malonyl-CoA. ATP + Acetyl-CoA + HCO3- <=> ADP + Orthophosphate + Malonyl-CoA (R00742, EC 6.4.1.2). Catalysed by acetyl-CoA carboxylase, biotin carboxylase subunit: accC (HYN48_04000); acetyl-CoA carboxylase carboxyl transferase subunit alpha: HYN48_08170; acetyl-CoA carboxylase carboxyl transferase subunit beta: accD (HYN48_05755); acetyl-CoA carboxylase biotin carboxyl carrier protein: HYN48_03995.
- Acetoacetyl-CoA <=> Acetyl-CoA. 2 Acetyl-CoA <=> CoA + Acetoacetyl-CoA (R00238, EC 2.3.1.9). Catalysed by acetyl-CoA C-acetyltransferase: HYN48_11565.
- (2S)-Ethylmalonyl-CoA <=> (2R)-Ethylmalonyl-CoA (R09979, EC 5.1.99.1). Catalysed by methylmalonyl-CoA/ethylmalonyl-CoA epimerase: mce.
- Hydrogen peroxide => Oxygen. 2 Hydrogen peroxide <=> Oxygen + 2 H2O (R00009, EC 1.11.1.6). Catalysed by catalase: katE (HYN48_09735).
- Glycine => L-Serine. 5,10-Methylenetetrahydrofolate + Glycine + H2O <=> Tetrahydrofolate + L-Serine (R00945, EC 2.1.2.1). Catalysed by glycine hydroxymethyltransferase: glyA (HYN48_08385).
- Acetate => Acetyl-CoA. ATP + Acetate + CoA <=> AMP + Diphosphate + Acetyl-CoA (R00235, EC 6.2.1.1). Catalysed by acetyl-CoA synthetase: acs (HYN48_11295).
- 5,10-Methylenetetrahydrofolate => 5-Methyltetrahydrofolate. 5-Methyltetrahydrofolate + NAD+ <=> 5,10-Methylenetetrahydrofolate + NADH + H+ (R07168, EC 1.5.1.54). Catalysed by methylenetetrahydrofolate reductase (NADH): metF (HYN48_05815).
- 3-Oxopropanoate => Acetyl-CoA. 3-Oxopropanoate + CoA + NAD+ <=> Acetyl-CoA + CO2 + NADH + H+ (R00705, EC 1.2.1.18, 1.2.1.27). Catalysed by malonate-semialdehyde dehydrogenase (acetylating) / methylmalonate-semialdehyde dehydrogenase: mmsA (HYN48_04500).
- 3-Oxopropanoate => Acetyl-CoA. 3-Oxopropanoate + CoA + NADP+ <=> Acetyl-CoA + CO2 + NADPH + H+ (R00706, EC 1.2.1.18). Catalysed by malonate-semialdehyde dehydrogenase (acetylating) / methylmalonate-semialdehyde dehydrogenase: mmsA.
- (S)-Malate <=> Pyruvate + CO2. (S)-Malate + NADP+ <=> Pyruvate + CO2 + NADPH + H+ (R00216, EC 1.1.1.40). Catalysed by malate dehydrogenase (oxaloacetate-decarboxylating)(NADP+): HYN48_05220.
- L-Serine => O-Acetyl-L-serine. L-Serine + Acetyl-CoA <=> O-Acetyl-L-serine + CoA (R00586, EC 2.3.1.30). Catalysed by serine O-acetyltransferase: HYN48_06710.
- D-Ribose 5-phosphate <=> 5-Phospho-alpha-D-ribose 1-diphosphate. ATP + D-Ribose 5-phosphate <=> AMP + 5-Phospho-alpha-D-ribose 1-diphosphate (R01049, EC 2.7.6.1). Catalysed by ribose-phosphate pyrophosphokinase: HYN48_04950.
- (Z)-But-2-ene-1,2,3-tricarboxylate <=> (2S,3R)-3-Hydroxybutane-1,2,3-tricarboxylate. (2S,3R)-3-Hydroxybutane-1,2,3-tricarboxylate <=> (Z)-But-2-ene-1,2,3-tricarboxylate + H2O (R04425, EC 4.2.1.99). Catalysed by aconitate hydratase A / 2-methylisocitrate dehydratase: HYN48_00090.
- Pyruvate => Acetyl-CoA. Pyruvate + CoA + NAD+ <=> Acetyl-CoA + CO2 + NADH + H+ (R00209, EC 1.2.1.104). Catalysed by pyruvate dehydrogenase E1 component subunit alpha: pdhA (HYN48_06235); pyruvate dehydrogenase E1 component subunit beta: HYN48_05690; dihydrolipoyl dehydrogenase: lpdA; pyruvate dehydrogenase E2 component (dihydrolipoyllysine-residue acetyltransferase): HYN48_06240.
- (S)-3-Hydroxybutanoyl-CoA <=> Acetoacetyl-CoA. (S)-3-Hydroxybutanoyl-CoA + NADP+ <=> Acetoacetyl-CoA + NADPH + H+ (R01976, EC 1.1.1.157). Catalysed by 3-hydroxybutyryl-CoA dehydrogenase: HYN48_00840.
- D-Glyceraldehyde 3-phosphate => 3-Phospho-D-glycerate. D-Glyceraldehyde 3-phosphate + NADP+ + H2O <=> 3-Phospho-D-glycerate + NADPH + H+ (R01058, EC 1.2.1.9). Catalysed by glyceraldehyde-3-phosphate dehydrogenase (NADP+): HYN48_11220.
- 2-Oxoglutarate => Succinyl-CoA. 2-Oxoglutarate + CoA + NAD+ <=> Succinyl-CoA + CO2 + NADH + H+ (R08549, EC 1.2.1.105). Catalysed by 2-oxoglutarate dehydrogenase E1 component: HYN48_02335; dihydrolipoyl dehydrogenase: lpdA; 2-oxoglutarate dehydrogenase E2 component (dihydrolipoamide succinyltransferase): HYN48_00810, HYN48_02330, HYN48_07930.
- alpha-D-Glucose 6-phosphate <=> beta-D-Fructose 6-phosphate (R02740, EC 5.3.1.9). Catalysed by glucose-6-phosphate isomerase: HYN48_03090.
- L-Serine => Ammonia + Pyruvate. L-Serine <=> Pyruvate + Ammonia (R00220, EC 4.3.1.17). Catalysed by L-serine dehydratase: HYN48_11875.

Modules complete in this genome
- Citrate cycle, first carbon oxidation, oxaloacetate => 2-oxoglutarate (M00010)
- Citrate cycle, second carbon oxidation, 2-oxoglutarate => oxaloacetate (M00011)
- Glycolysis, core module involving three-carbon compounds (M00002)
- PRPP biosynthesis, ribose-5P => PRPP (M00005)
- Pentose phosphate pathway, non-oxidative phase, fructose-6P => ribose-5P (M00007)
- Citrate cycle (TCA cycle, Krebs cycle) (M00009)
- Glycine cleavage system (M00621)
- CAM (Crassulacean acid metabolism), dark (M00168)
- Pyruvate oxidation, pyruvate => acetyl-CoA (M00307)
